Oxidative Phosphorylation in an organism or community that the file does not name
Subsystem of 137 (SBRG/bigg_models), a genome-scale metabolic model of an organism or community that the file does not name. It holds 49 reactions and 92 genes.

- 4 H+ [periplasm] + Phosphate [cytosol] + ADP [cytosol] ⇌ H2O [cytosol] + ATP [cytosol] + 3 H+ [cytosol]. ATP synthase (four protons for one ATP) (periplasm) (EC 3.6.3.14), encoded by ((ECNA114_3885 and ECNA114_3886 and ECNA114_3887) and (ECNA114_3880 and ECNA114_3881 and ECNA114_3882 and ECNA114_3883 and ECNA114_3884) and ECNA114_3888) or ((ECNA114_3885 and ECNA114_3886 and ECNA114_3887) and (ECNA114_3880 and ECNA114_3881 and ECNA114_3882 and ECNA114_3883 and ECNA114_3884)).
- gamma-butyrobetainyl-CoA + L-Carnitine ⇌ L-Carnitinyl-CoA + gamma-butyrobetaine in the cytosol. Gamma-butyrobetainyl-CoA: carnitine CoA transferase (EC 2.8.3.21), encoded by ECNA114_0025.
- L-Carnitinyl-CoA ⇌ D-carnitinyl-CoA in the cytosol. Carnitine-CoA racemase (EC 5.1.1), encoded by ECNA114_0023.
- L-Carnitine + crotonobetainyl-CoA ⇌ L-Carnitinyl-CoA + crotonobetaine in the cytosol. Crotonobetainyl-CoA: carnitine CoA transferase (EC 2.8.3.21), encoded by ECNA114_0025.
- L-Carnitinyl-CoA ⇌ H2O + crotonobetainyl-CoA in the cytosol. Carnityl-CoA dehydratse (EC 4.2.1.149), encoded by ECNA114_0023.
- crotonobetaine + CoA + ATP → Phosphate + crotonobetainyl-CoA + ADP in the cytosol. Crotonobetaine-CoA Ligase, encoded by ECNA114_0024.
- CoA + L-Carnitine + ATP → Phosphate + L-Carnitinyl-CoA + ADP in the cytosol. Carnitine-CoA Ligase, encoded by ECNA114_0024.
- D-Carnitine + CoA + ATP → D-carnitinyl-CoA + Phosphate + ADP in the cytosol. D-Carnitine-CoA Ligase, encoded by ECNA114_0024.
- Ubiquinol-8 [cytosol] + 0.5 O2 [cytosol] + 2 H+ [cytosol] → H2O [cytosol] + 2 H+ [periplasm] + Ubiquinone-8 [cytosol]. Cytochrome oxidase bd (ubiquinol-8: 2 protons) (periplasm), encoded by (ECNA114_1058 and ECNA114_1059) or (ECNA114_0669 and ECNA114_0670).
- Ubiquinol-8 [cytosol] + 0.5 O2 [cytosol] + 4 H+ [cytosol] → 4 H+ [periplasm] + H2O [cytosol] + Ubiquinone-8 [cytosol]. Cytochrome oxidase bo3 (ubiquinol-8: 4 protons) (periplasm), encoded by ECNA114_0406 and ECNA114_0407 and ECNA114_0408 and ECNA114_0409.
- Ubiquinone-8 [cytosol] + Formate [periplasm] + 2 H+ [cytosol] → H+ [periplasm] + Ubiquinol-8 [cytosol] + CO2 [periplasm]. Formate dehydrogenase (quinone-8) (periplasm), encoded by (ECNA114_3992 and ECNA114_3993 and ECNA114_36471) or (ECNA114_3647 and ECNA114_3648 and ECNA114_3649).
- Glycerol 3-phosphate + Ubiquinone-8 → Ubiquinol-8 + Dihydroxyacetone phosphate in the cytosol. Glycerol-3-phosphate dehydrogenase (ubiquinone-8), encoded by (ECNA114_2333 and ECNA114_2334 and ECNA114_2335) or ECNA114_3533.
- D-Glucose [periplasm] + H2O [periplasm] + Ubiquinone-8 [cytosol] → H+ [periplasm] + Ubiquinol-8 [cytosol] + D-Gluconate [periplasm]. Glucose dehydrogenase (ubiquinone-8 as acceptor) (periplasm), encoded by ECNA114_0116 or ECNA114_0779.
- H2 [cytosol] + 2 H+ [cytosol] + Ubiquinone-8 [cytosol] → 2 H+ [periplasm] + Ubiquinol-8 [cytosol]. Hydrogenase (ubiquinone-8: 2 protons) (periplasm), encoded by (ECNA114_1052 and ECNA114_1053 and ECNA114_1054) or (ECNA114_3077 and ECNA114_3078 and ECNA114_3079 and ECNA114_3080) or (ECNA114_2753 and ECNA114_2754 and ECNA114_2755 and ECNA114_2756 and ECNA114_2757 and ECNA114_2758).
- L-Lactate + Ubiquinone-8 → Pyruvate + Ubiquinol-8 in the cytosol. L-LACD2, encoded by ECNA114_3758 or (ECNA114_0294 and ECNA114_0295 and ECNA114_0296).
- H2O + Pyruvate + Ubiquinone-8 → CO2 + Ubiquinol-8 + Acetate in the cytosol. Pyruvate oxidase, encoded by ECNA114_0813.
- Ubiquinone-8 + D-Lactate → Pyruvate + Ubiquinol-8 in the cytosol. D-lactate dehydrogenase, encoded by ECNA114_2224.
- NADH [cytosol] + 4 H+ [cytosol] + Ubiquinone-8 [cytosol] → 3 H+ [periplasm] + Ubiquinol-8 [cytosol] + NAD+ [cytosol]. NADH dehydrogenase (ubiquinone-8 & 3 protons) (periplasm) (EC 1.6.5.3), encoded by ECNA114_2366 and ECNA114_2367 and ECNA114_2368 and ECNA114_2369 and ECNA114_2370 and ECNA114_2371 and ECNA114_2372 and ECNA114_2373 and ECNA114_2374 and ECNA114_2375 and ECNA114_2376 and ECNA114_2377 and ECNA114_2378.
- NADH + H+ + Ubiquinone-8 → NAD+ + Ubiquinol-8 in the cytosol. NADH dehydrogenase (ubiquinone-8 ), encoded by ECNA114_1167.
- Ubiquinone-8 + H+ + NADPH → Ubiquinol-8 + NADP+ in the cytosol. NADPH Quinone Reductase (Ubiquinone-8), encoded by ECNA114_3112.
- NADPH + NAD+ → NADP+ + NADH in the cytosol. NAD transhydrogenase (EC 1.6.1.1, 1.6.1.2, 1.6.1.3), encoded by ECNA114_4102 or (ECNA114_1649 and ECNA114_1650).
- Ubiquinol-8 [cytosol] + Nitrate [cytosol] + 2 H+ [cytosol] → 2 H+ [periplasm] + H2O [cytosol] + Nitrite [cytosol] + Ubiquinone-8 [cytosol]. Nitrate reductase (Ubiquinol-8) (periplasm), encoded by (ECNA114_3641 and ECNA114_3642 and ECNA114_1392 and ECNA114_1391) or (ECNA114_1391 and ECNA114_1392 and ECNA114_1393 and ECNA114_1394).
- 3 NADH + Nitrite + 5 H+ → 2 H2O + 3 NAD+ + Ammonium in the cytosol. Nitrite Reductase (NADH) (EC 1.7.1.15, 1.7.1.4), encoded by ECNA114_3467 and ECNA114_3468.
- Diphosphate + ATP ⇌ ADP + Inorganic triphosphate in the cytosol. PPK2r, encoded by ECNA114_2575.
- ATP + Phosphate ⇌ ADP + Diphosphate in the cytosol. PPKr, encoded by ECNA114_2575.
- Ubiquinol-8 + 2 O2 → 2 Superoxide anion + 2 H+ + Ubiquinone-8 in the cytosol. Quinol monooxygenase (Ubiquinol-8), encoded by ECNA114_3113.
- Succinate + Ubiquinone-8 → Fumarate + Ubiquinol-8 in the cytosol. Succinate dehydrogenase (irreversible), encoded by ECNA114_0657 and ECNA114_0658 and ECNA114_0659 and ECNA114_0660.
- 2 H+ [periplasm] + NADH [cytosol] + NADP+ [cytosol] → NADPH [cytosol] + NAD+ [cytosol] + 2 H+ [cytosol]. NAD(P) transhydrogenase (periplasm) (EC 1.6.1.1), encoded by ECNA114_1649 and ECNA114_1650.
- H+ + Oxidized thioredoxin + NADPH → Reduced thioredoxin + NADP+ in the cytosol. Thioredoxin reductase (NADPH) (EC 1.6.4.5, 1.8.1.9), encoded by (ECNA114_3919 and ECNA114_0838) or (ECNA114_0838 and ECNA114_2655).
- Menaquinol 8 [cytosol] + 0.5 O2 [cytosol] + 2 H+ [cytosol] → 2 H+ [periplasm] + H2O [cytosol] + Menaquinone 8 [cytosol]. Cytochrome oxidase bd (menaquinol-8: 2 protons) (periplasm), encoded by ECNA114_1058 and ECNA114_1059.
- Menaquinone 8 [cytosol] + Formate [periplasm] + 2 H+ [cytosol] → H+ [periplasm] + Menaquinol 8 [cytosol] + CO2 [periplasm]. Formate Dehydrogenase (menaquinone-8) (periplasm), encoded by (ECNA114_3647 and ECNA114_3648 and ECNA114_3649) or (ECNA114_3992 and ECNA114_3993 and ECNA114_36471).
- Menaquinol 8 + Dimethyl sulfoxide → H2O + Menaquinone 8 + Dimethyl sulfide in the cytosol. Dimethyl sulfoxide reductase (Menaquinol 8), encoded by ECNA114_1632 and ECNA114_1633 and ECNA114_16351 and ECNA114_1636.
- Menaquinone 8 + Glycerol 3-phosphate → Menaquinol 8 + Dihydroxyacetone phosphate in the cytosol. Glycerol-3-phosphate dehydrogenase (menaquinone-8), encoded by ECNA114_2333 and ECNA114_2334 and ECNA114_2335.
- Nitrate [cytosol] + Menaquinol 8 [cytosol] + 2 H+ [cytosol] → 2 H+ [periplasm] + Menaquinone 8 [cytosol] + Nitrite [cytosol] + H2O [cytosol]. Nitrate reductase (Menaquinol-8) (periplasm), encoded by (ECNA114_3641 and ECNA114_3642 and ECNA114_1392 and ECNA114_1391) or (ECNA114_1391 and ECNA114_1392 and ECNA114_1393 and ECNA114_1394).
- Menaquinone 8 [cytosol] + H2 [cytosol] + 2 H+ [cytosol] → Menaquinol 8 [cytosol] + 2 H+ [periplasm]. Hydrogenase (menaquinone8: 2 protons) (periplasm), encoded by (ECNA114_1052 and ECNA114_1053 and ECNA114_1054) or (ECNA114_3077 and ECNA114_3078 and ECNA114_3079 and ECNA114_3080).
- Menaquinol 8 + 2 O2 → Menaquinone 8 + 2 Superoxide anion + 2 H+ in the cytosol. Quinol monooxygenase (menaquinol 8), encoded by ECNA114_3113.
- Menaquinone 8 + L-Lactate → Menaquinol 8 + Pyruvate in the cytosol. L-LACD3, encoded by ECNA114_3758 or (ECNA114_0294 and ECNA114_0295 and ECNA114_0296).
- Menaquinol 8 + Trimethylamine N-oxide + H+ → H2O + Menaquinone 8 + trimethylamine in the cytosol. Trimethylamine N-oxide reductase (menaquinol 8), encoded by ECNA114_1632 and ECNA114_1633 and ECNA114_16351 and ECNA114_1636.
- Menaquinone 8 + NADH + H+ → Menaquinol 8 + NAD+ in the cytosol. NADH dehydrogenase (menaquinone-8 & 0 protons), encoded by ECNA114_1167.
- Menaquinol 8 [cytosol] + H+ [periplasm] + Trimethylamine N-oxide [periplasm] → Menaquinone 8 [cytosol] + H2O [periplasm] + trimethylamine [periplasm]. Trimethylamine N-oxide reductase (menaquinol 8) (periplasm), encoded by ECNA114_1068 and ECNA114_1069.
- Menaquinone 8 [cytosol] + NADH [cytosol] + 4 H+ [cytosol] → Menaquinol 8 [cytosol] + 3 H+ [periplasm] + NAD+ [cytosol]. NADH dehydrogenase (menaquinone-8 & 3 protons) (periplasm) (EC 1.6.5.3), encoded by ECNA114_2366 and ECNA114_2367 and ECNA114_2368 and ECNA114_2369 and ECNA114_2370 and ECNA114_2371 and ECNA114_2372 and ECNA114_2373 and ECNA114_2374 and ECNA114_2375 and ECNA114_2376 and ECNA114_2377 and ECNA114_2378.
- Menaquinol 8 [cytosol] + Dimethyl sulfoxide [periplasm] → Menaquinone 8 [cytosol] + Dimethyl sulfide [periplasm] + H2O [periplasm]. Dimethyl sulfoxide reductase (Menaquinol 8) (periplasm), no gene assigned.
- Menaquinone 8 + H+ + NADPH → Menaquinol 8 + NADP+ in the cytosol. NADPH Quinone Reductase (Menaquinone-8), encoded by ECNA114_3112.
- 2-Demethylmenaquinone 8 + Glycerol 3-phosphate → Dihydroxyacetone phosphate + 2-Demethylmenaquinol 8 in the cytosol. Glycerol-3-phosphate dehydrogenase (demethylmenaquinone-8) (EC 1.1.99.5), encoded by ECNA114_2333 and ECNA114_2334 and ECNA114_2335.
- Trimethylamine N-oxide [periplasm] + H+ [periplasm] + 2-Demethylmenaquinol 8 [cytosol] → 2-Demethylmenaquinone 8 [cytosol] + H2O [periplasm] + trimethylamine [periplasm]. Trimethylamine N-oxide reductase (demethylmenaquinol 8) (periplasm), encoded by ECNA114_1068 and ECNA114_1069.
- 2-Demethylmenaquinone 8 [cytosol] + H2 [cytosol] + 2 H+ [cytosol] → 2 H+ [periplasm] + 2-Demethylmenaquinol 8 [cytosol]. Hydrogenase (Demethylmenaquinone-8: 2 protons) (periplasm) (EC 1.18.99.1), encoded by (ECNA114_1052 and ECNA114_1053 and ECNA114_1054) or (ECNA114_3077 and ECNA114_3078 and ECNA114_3079 and ECNA114_3080).
- 2-Demethylmenaquinone 8 [cytosol] + NADH [cytosol] + 4 H+ [cytosol] → 3 H+ [periplasm] + NAD+ [cytosol] + 2-Demethylmenaquinol 8 [cytosol]. NADH dehydrogenase (demethylmenaquinone-8 & 3 protons) (periplasm) (EC 1.6.5.3), encoded by ECNA114_2366 and ECNA114_2367 and ECNA114_2368 and ECNA114_2369 and ECNA114_2370 and ECNA114_2371 and ECNA114_2372 and ECNA114_2373 and ECNA114_2374 and ECNA114_2375 and ECNA114_2376 and ECNA114_2377 and ECNA114_2378.
- 2-Demethylmenaquinone 8 + NADH + H+ → NAD+ + 2-Demethylmenaquinol 8 in the cytosol. NADH dehydrogenase (demethylmenaquinone-8 & 0 protons), encoded by ECNA114_1167.
- 2-Demethylmenaquinone 8 + H+ + NADPH → 2-Demethylmenaquinol 8 + NADP+ in the cytosol. NADPH Quinone Reductase (2-Demethylmenaquinone-8), encoded by ECNA114_3112.